# Toluene degradation - Leclercia sp. Colony189
KEGG pathway ler00623
Organism: Leclercia sp. Colony189 (Prokaryotes > Bacteria > Enterobacteria > Leclercia)
Projected from a reference pathway through KEGG orthologs, so not all of it need apply to this organism.
Class: Metabolism > Xenobiotics biodegradation and metabolism

Reactions
- 4-Methylcatechol => 3-Methyl-cis,cis-hexadienedioate. 4-Methylcatechol + Oxygen <=> 3-Methyl-cis,cis-hexadienedioate (R05299, EC 1.13.11.1). Catalysed by catechol 1,2-dioxygenase: catA (GNG29_12985).
- 3-Methyl-cis,cis-hexadienedioate => 4-Methylmuconolactone. 4-Methylmuconolactone <=> 3-Methyl-cis,cis-hexadienedioate (R05300, EC 5.5.1.1). Catalysed by muconate cycloisomerase: GNG29_12995.
- 3-Methyl-cis,cis-hexadienedioate <=> 3-Methylmuconolactone (R09229, EC 5.5.1.1). Catalysed by muconate cycloisomerase: GNG29_12995.
- 3-Chloro-2-methyldienelactone => 3-Chloro-2-methylmaleylacetate. 3-Chloro-2-methyldienelactone + H2O <=> 3-Chloro-2-methylmaleylacetate (R09220, EC 3.1.1.45). Catalysed by carboxymethylenebutenolidase: GNG29_19220, GNG29_21965.
- 2-Chloro-5-methyl-cis-dienelactone => 2-Chloro-5-methylmaleylacetate. 2-Chloro-5-methyl-cis-dienelactone + H2O <=> 2-Chloro-5-methylmaleylacetate (R09222, EC 3.1.1.45). Catalysed by carboxymethylenebutenolidase: GNG29_19220, GNG29_21965.
